Phenylalanine metabolism in Helicobacter pylori R055a
Subsystem of AGORA2 Helicobacter pylori R055a, a genome-scale metabolic model of Helicobacter pylori R055a, version 2.01. It holds 10 reactions and 12 genes.
Reactions are grouped by the subsystem they have in other AGORA2 strains.

1. 3-deoxy-D-arabino-heptulosonate 7-phosphate synthetase (DDPA), EC 4.1.2.15
   D-Erythrose 4-phosphate + H2O + Phosphoenolpyruvate → 2-Dehydro-3-deoxy-D-arabino-heptonate 7-phosphate + phosphate  (cytoplasm)
   Genes: OUQ_RS03940 and unknown genes

2. 3-dehydroquinate synthase (DHQS), EC 4.2.3.4
   2-Dehydro-3-deoxy-D-arabino-heptonate 7-phosphate → 3-Dehydroquinate + phosphate  (cytoplasm)
   Genes: OUQ_RS04655 or WP_001156147.1

3. 3-dehydroquinate dehydratase, irreversible (DHQTi), EC 4.2.1.10
   3-Dehydroquinate → 3-Dehydroshikimate + H2O  (cytoplasm)
   Genes: OUQ_RS05800 or aroQ [WP_000699289.1]

4. shikimate dehydrogenase (SHK3Dr), EC 1.1.1.25
   3-Dehydroshikimate + H+ + NADPH ⇌ NADP+ + Shikimate  (cytoplasm)
   Genes: OUQ_RS09315 or WP_000769609.1

5. shikimate kinase (SHKK), EC 2.7.1.71
   ATP + Shikimate → ADP + H+ + Shikimate 5-phosphate  (cytoplasm)
   Genes: 1145117.3.333_1.peg

6. 3-phosphoshikimate 1-carboxyvinyltransferase (PSCVT), EC 2.5.1.19
   Phosphoenolpyruvate + Shikimate 5-phosphate ⇌ 5-O-(1-Carboxyvinyl)-3-phosphoshikimate + phosphate  (cytoplasm)
   Genes: 1145117.3.602.peg

7. chorismate synthase (CHORS), EC 4.2.3.5
   5-O-(1-Carboxyvinyl)-3-phosphoshikimate → chorismate + phosphate  (cytoplasm)
   Genes: 1145117.3.566_9.peg

8. chorismate mutase (CHORM), EC 5.4.99.5
   chorismate → Prephenate  (cytoplasm)
   Genes: 1145117.3.468_10.peg or 1145117.3.559_10_21.peg

9. L-arogenate:2-oxoglutarate aminotransferase (LARGNAT), EC 2.6.1.57
   L-Arogenate + Oxaloacetate ⇌ L-aspartate + Prephenate  (cytoplasm)
   Genes: 1145117.3.559_10_21.peg

10. Phenylalanine Transaminase (PHETA1), EC 2.6.1.1, 2.6.1.42, 2.6.1.5, 2.6.1.57, 2.6.1.58, 2.6.1.9
   2-Oxoglutarate + L-phenylalanine ⇌ L-glutamate + keto-phenylpyruvate  (cytoplasm)
   Genes: 1145117.3.559_10_21.peg

Genes: 1145117.3.468_10.peg, 1145117.3.559_10_21.peg, 1145117.3.566_9.peg, OUQ_RS03940, OUQ_RS04655, WP_001156147.1, OUQ_RS05800, aroQ, 1145117.3.602.peg, OUQ_RS09315, WP_000769609.1, 1145117.3.333_1.peg